Cardiolipin Biosynthesis CL(15:0/16:0/i-19:0/a-25:0) (SMP0204881, PW206574)

Organism: Homo sapiens
Category: Metabolite Pathway / Metabolic

Summary
Cardiolipin (CL) is an important component of the inner mitochondrial membrane where it constitutes about 20% of the total lipid composition. It is essential for the optimal function of numerous enzymes that are involved in mitochondrial energy metabolism (Wikipedia). Cardiolipin biosynthesis occurs mainly in the mitochondria, but there also exists an alternative synthesis route for CDP-diacylglycerol that takes place in the endoplasmic reticulum. This second route may supplement this pathway. All membrane-localized enzymes are coloured dark green in the image. First, dihydroxyacetone phosphate (or glycerone phosphate) from glycolysis is used by the cytosolic enzyme glycerol-3-phosphate dehydrogenase [NAD(+)] to synthesize sn-glycerol 3-phosphate. Second, the mitochondrial outer membrane enzyme glycerol-3-phosphate acyltransferase esterifies an acyl-group to the sn-1 position of sn-glycerol 3-phosphate to form 1-acyl-sn-glycerol 3-phosphate (lysophosphatidic acid or LPA). Third, the enzyme 1-acyl-sn-glycerol-3-phosphate acyltransferase converts LPA into phosphatidic acid (PA or 1,2-diacyl-sn-glycerol 3-phosphate) by esterifying an acyl-group to the sn-2 position of the glycerol backbone. PA is then transferred to the inner mitochondrial membrane to continue cardiolipin synthesis. Fourth, magnesium-dependent phosphatidate cytidylyltransferase catalyzes the conversion of PA into CDP-diacylglycerol. Fifth, CDP-diacylglycerol--glycerol-3-phosphate 3-phosphatidyltransferase synthesizes phosphatidylglycerophosphate (PGP). Sixth, phosphatidylglycerophosphatase and protein-tyrosine phosphatase dephosphorylates PGP to form phosphatidylglycerol (PG). Last, cardiolipin synthase catalyzes the synthesis of cardiolipin by transferring a phosphatidyl group from a second CDP-diacylglycerol to PG. It requires a divalent metal cation cofactor.

Proteins
Glycerol-3-phosphate dehydrogenase [NAD(+)], cytoplasmic (GPD1, P21695); 1-Acyl-sn-glycerol-3-phosphate acyltransferase epsilon (AGPAT5, Q9NUQ2); Phosphatidate cytidylyltransferase 2 (CDS2, O95674); CDP-diacylglycerol--glycerol-3-phosphate 3-phosphatidyltransferase, mitochondrial (PGS1, Q32NB8); Phosphatidylglycerophosphatase and protein-tyrosine phosphatase 1 (PTPMT1, Q8WUK0); Cardiolipin synthase (CRLS1, Q9UJA2); Glycerol-3-phosphate acyltransferase

Genes in the diagram
GPAM

Metabolites
CDP-DG(15:0/16:0); CDP-DG(i-19:0/a-25:0); Coenzyme A; Cytidine monophosphate; Cytidine triphosphate; Dihydroxyacetone phosphate; Glycerol 3-phosphate; Hydrogen Ion; LysoPA(15:0/0:0); NAD; NADH; PA(15:0/16:0); Pentadecanoyl-CoA; PG(16:0/16:0); PGP(15:0/16:0); Phosphate; Pyrophosphate; Water

Reactions among these elements
1. Dihydroxyacetone phosphate + NADH => Glycerol 3-phosphate + NAD; enzyme: Glycerol-3-phosphate dehydrogenase [NAD(+)], cytoplasmic (GPD1)
2. CDP-DG(15:0/16:0) + Glycerol 3-phosphate => PGP(15:0/16:0) + Cytidine monophosphate; enzyme: CDP-diacylglycerol--glycerol-3-phosphate 3-phosphatidyltransferase, mitochondrial
3. Pentadecanoyl-CoA + Glycerol 3-phosphate => Coenzyme A + LysoPA(15:0/0:0); enzyme: Glycerol-3-phosphate acyltransferase (GPAM), glycerol-3-phosphate acyltransferase

References
PMID 16678169, PMID 21173190, PMID 22409430, PMID 18238778, PMID 16460752, PMID 24549054, PMID 7772607, PMID 14702039, PMID 17974005